. (ModelSEED/MicrobiomeNotebooks): Terpenoid backbone biosynthesis
Organism: Clostridium sp. ATCC 29733
10 reactions and 7 genes.
The model file names no subsystems; reactions are grouped by the subsystem or pathway that their identifiers have in BiGG, VMH, KEGG or MetaCyc, so a group may be only a fragment of its pathway.

reaction | equation | compartment | EC | gene rule | PMID
rxn03958_c0: 1-Deoxy-D-xylulose-5-phosphate isomeroreductase | NADP + 2-C-methyl-D-erythritol4-phosphate <=> NADPH + H+ + 1-deoxy-D-xylulose5-phosphate | cytosol | 1.1.1.267 | LBOGMJ_02805 | -
rxn03907_c0: CTP: 2-C-Methyl-D-erythritol 4-phosphate cytidylyltransferase | CTP + 2-C-methyl-D-erythritol4-phosphate => PPi + 4--cytidine5-diphospho-2-C-methyl-D-erythritol | cytosol | 2.7.7.60 | LBOGMJ_07220 or LBOGMJ_10200 | -
rxn03908_c0: ATP:4-(Cytidine 5'-diphospho)-2-C-methyl-D-erythritol 2-phosphotransferase | ATP + 4--cytidine5-diphospho-2-C-methyl-D-erythritol => ADP + H+ + 2-phospho-4--cytidine5-diphospho-2-C-methyl-D-erythritol | cytosol | 2.7.1.148 | LBOGMJ_05615 | -
rxn03910_c0: 2-Phospho-4-(cytidine 5'-diphospho)-2-C-methyl-D-erythritol CMP-lyase (cyclizing) | 2-phospho-4--cytidine5-diphospho-2-C-methyl-D-erythritol <=> CMP + 2-C-methyl-D-erythritol2-4-cyclodiphosphate | cytosol | 4.6.1.12 | LBOGMJ_07215 | -
rxn08352_c0: 1-hydroxy-2-methyl-2-(E)-butenyl 4-diphosphate reductase (dmpp) | NADH + H+ + 1-Hydroxy-2-methyl-2-butenyl 4-diphosphate => DMAPP + H2O + NAD | cytosol | 1.17.1.2 | - | -
rxn01213_c0: Dimethylallyl-diphosphate:isopentenyl-diphosphate | Isopentenyldiphosphate + DMAPP => PPi + H+ + Geranyldiphosphate | cytosol | 2.5.1.1 | - | -
rxn01466_c0: Geranyl-diphosphate:isopentenyl-diphosphate geranyltrans-transferase | Isopentenyldiphosphate + Geranyldiphosphate => PPi + H+ + Farnesyldiphosphate | cytosol | 2.5.1.10 | LBOGMJ_03875 | -
rxn16108_c0: (2E,6E)-farnesyl-diphosphate:isopentenyl-diphosphate farnesyltranstransferase (adding 4 isopentenyl units) | 4 Isopentenyldiphosphate + Farnesyldiphosphate => 4 PPi + 4 H+ + all-trans-Heptaprenyl diphosphate | cytosol | 2.5.1.30 | LBOGMJ_04980 | -
rxn01486_c0: trans,trans-Farnesyl-diphosphate:isopentenyl-diphosphate farnesyltranstransferase | Isopentenyldiphosphate + Farnesyldiphosphate => PPi + H+ + Geranylgeranyl diphosphate | cytosol | 2.5.1.29 | - | -
rxn04113_c0: isopentenyl-diphosphate:NAD(P)+ oxidoreductase | NADPH + H+ + 1-Hydroxy-2-methyl-2-butenyl 4-diphosphate => H2O + NADP + Isopentenyldiphosphate | cytosol | 1.17.1.2 | - | -